EMBL GEMs Geodermatophilus obscurus DSM 43161: Inorganic Ion Transport and Metabolism
Organism: Geodermatophilus obscurus DSM 43161
24 reactions and 19 genes.
The model file names no subsystems; reactions are grouped by the subsystem or pathway that their identifiers have in BiGG, VMH, KEGG or MetaCyc, so a group may be only a fragment of its pathway.

- ATP [cytosol] + Cu2+ [cytosol] + H2O [cytosol] → ADP [cytosol] + H+ [cytosol] + Phosphate [cytosol] + Cu2+ [periplasm]. Copper (Cu+2) ABC transporter (periplasm) (EC 3.6.3.4), encoded by WP_075013444.1.
- Enterochelin + UDPglucose → H+ + UDP + Enterobactin monoglycosylated in the cytosol. Glycosyl transferase, encoded by WP_075013885.1.
- UDPglucose + Enterobactin monoglycosylated → H+ + UDP + Salmochelin-S4 in the cytosol. Glycosyl transferase, encoded by WP_075013885.1.
- ATP [cytosol] + H2O [cytosol] + Fe2+ [periplasm] → ADP [cytosol] + Fe2+ [cytosol] + H+ [cytosol] + Phosphate [cytosol]. Iron (II) transport via ABC system (periplasm), encoded by WP_075012337.1 or WP_075015822.1.
- Fe2+ [periplasm] + H+ [periplasm] → Fe2+ [cytosol] + H+ [cytosol]. Iron (II) transport in via proton symport (periplasm), encoded by WP_075015615.1.
- Enterochelin [periplasm] + H+ [periplasm] → H+ [cytosol] + Enterochelin [extracellular space]. Enterochelin transport (secretion periplasm), no gene assigned.
- 4 Fe2+ + 4 H+ + O2 → 4 Fe3+ + 2 H2O in the periplasm. Ferroxidase (EC 1.16.3.1), no gene assigned.
- Sodium [cytosol] + 2 H+ [periplasm] → 2 H+ [cytosol] + Sodium [periplasm]. Sodium proton antiporter (H:NA is 2) (periplasm), encoded by WP_075014003.1.
- Sodium [cytosol] + H+ [periplasm] → H+ [cytosol] + Sodium [periplasm]. Sodium transport out via proton antiport (cytoplasm to periplasm), encoded by WP_075012017.1 or WP_075014053.1 or WP_075015493.1 or WP_075015854.1.
- Ammonium [periplasm] ⇌ Ammonium [cytosol]. Ammonia reversible transport (periplasm), spontaneous (no gene).
- H+ [periplasm] + Nitrite [periplasm] ⇌ H+ [cytosol] + Nitrite [cytosol]. Nitrite transport in via proton symport, reversible (periplasm), encoded by WP_075012367.1.
- O2 [periplasm] ⇌ O2 [cytosol]. O2 transport via diffusion (periplasm), spontaneous (no gene).
- H+ [periplasm] + Phosphate [periplasm] ⇌ H+ [cytosol] + Phosphate [cytosol]. Phosphate reversible transport via symport (periplasm), no gene assigned.
- H+ [periplasm] + Salmochelin-S4 [periplasm] → H+ [cytosol] + Salmochelin-S4 [extracellular space]. Salmochelin S4 transport secretion periplasm, no gene assigned.
- Co2+ [cytosol] + H+ [periplasm] → H+ [cytosol] + Co2+ [periplasm]. Cobalt (Co+2) transport out via proton antiport (periplasm), encoded by WP_075012533.1 or WP_075015873.1.
- Co2+ [periplasm] → Co2+ [cytosol]. Cobalt transport in via permease (no H+), no gene assigned.
- H+ [periplasm] + Potassium [periplasm] → H+ [cytosol] + Potassium [cytosol]. Potassium transport in via proton symport (periplasm), encoded by WP_075012658.1 or WP_075015029.1.
- Potassium [cytosol] + H+ [periplasm] → H+ [cytosol] + Potassium [periplasm]. Potassium transport out via proton antiport (periplasm), encoded by WP_075012017.1 or WP_075014053.1 or WP_075015063.1.
- Mn2+ [cytosol] + H+ [periplasm] → H+ [cytosol] + Mn2+ [periplasm]. Manganese (Mn+2) transport out via proton antiport (periplasm), encoded by WP_075012533.1 or WP_075015873.1.
- ATP [cytosol] + H2O [cytosol] + Mn2+ [periplasm] → ADP [cytosol] + H+ [cytosol] + Mn2+ [cytosol] + Phosphate [cytosol]. Manganese Mn2 transport via ABC system periplasm (EC 3.6.3.35), encoded by WP_075015120.1 and WP_075015122.1 and WP_083427014.1.
- Nickel [cytosol] + H+ [periplasm] → H+ [cytosol] + Nickel [periplasm]. Nickle (Ni+2) transport out via proton antiport (periplasm), encoded by WP_075012533.1 or WP_075015873.1.
- Nickel [periplasm] → Nickel [cytosol]. Nickel (+2) transport in via permease (no H+), no gene assigned.
- Zinc [cytosol] + H+ [periplasm] → H+ [cytosol] + Zinc [periplasm]. Zinc (Zn+2) transport out via proton antiport (periplasm), encoded by WP_075012533.1 or WP_075015873.1.
- ATP [cytosol] + H2O [cytosol] + Zinc [periplasm] → ADP [cytosol] + H+ [cytosol] + Phosphate [cytosol] + Zinc [cytosol]. Zinc (Zn+2) transport via ABC system (periplasm) (EC 3.6.3.5), encoded by WP_075015120.1 and WP_075015122.1 and WP_083427014.1.

Genes: WP_075012533.1, WP_075015873.1, WP_075013444.1, WP_075013885.1, WP_075012337.1, WP_075015822.1, WP_075015615.1, WP_075012658.1, WP_075015029.1, WP_075012017.1, WP_075014053.1, WP_075015063.1, WP_075015120.1, WP_075015122.1, WP_083427014.1, WP_075014003.1, WP_075015493.1, WP_075015854.1, WP_075012367.1